One subsystem of modelKMX_BGL (edkerk/pcSecYeastSpecies), a genome-scale metabolic model of an organism or community that the file does not name: 21465 reactions and 269 genes (part 71 of 97).
The model file names no subsystems; reactions are grouped by the subsystem or pathway that their identifiers have in BiGG, VMH, KEGG or MetaCyc, so a group may be only a fragment of its pathway.

14766. KLMA_50194_M8_COPII_common_ERGLA_Sec12p_Sar1p_Sec23p_Sec24p_Erv29p COPII formation
   KLMA_50194_M8_COP_coated [endoplasmic reticulum] => KLMA 50194 M8 COP coated [cytoplasm]

14767. KLMA_50194_M8_COPII_common_ERGLA_Ypt1p_Uso1p_bug1p_Bet3p_Bet5p_Trs20p_Trs23p_Trs31p_Trs33p COPII fusion
   H2O [cytoplasm] + GTP [cytoplasm] + KLMA 50194 M8 COP coated [cytoplasm] => H+ [cytoplasm] + phosphate [cytoplasm] + GDP [cytoplasm] + KLMA 50194 M8[Golgi] [Golgi]

14768. KLMA 50194 M9 ERAD misfold sec Kar2p complex
   4 H2O[endoplasmic reticulum] + 4 ATP [endoplasmic reticulum] + KLMA_50194_M9 [endoplasmic reticulum] => 4 H+[endoplasmic reticulum] + 4 phosphate [endoplasmic reticulum] + 4 ADP [endoplasmic reticulum] + KLMA_50194_M9_misf [endoplasmic reticulum]

14769. KLMA_50194_export sp to cytosol
   KLMA_50194_sp [endoplasmic reticulum] => KLMA 50194 sp [cytoplasm]

14770. KLMA_50194_M9_Survaliancecplx formation of misfoled protein_Yos9p_Hrd1p_Hrd3p
   8 Ubiquitin for Transfer [cytoplasm] + KLMA_50194_M9_misf_G5 [endoplasmic reticulum] => 8 Ubiquitin [cytoplasm] + KLMA 50194 M9 misf G6 [cytoplasm]

14771. KLMA 50194 M9 ERAD sec Dsk2p Rad23p Png1p Uba1p complex
   KLMA 50194 M9 misf G6 [cytoplasm] => 2 N-acetyl-alpha-D-glucosamine 1-phosphate [cytoplasm] + 7 D-mannose [endoplasmic reticulum] + KLMA 50194 misfolding [cytoplasm]

14772. KLMA 50194 M8 GNG G4 mature transportFromGolgiToOthercompartment
   KLMA 50194 M8 GNG G4 mature[Golgi] [Golgi] => KLMA 50194 folding [cytoplasm]

14773. Importing KLMA_50208 into n
   KLMA 50208 peptide [cytoplasm] => KLMA 50208 peptide [nucleus]

14774. export KLMA_50208 subunit from n
   KLMA 50208 subunit [nucleus] => KLMA 50208 subunit [cytoplasm]

14775. Importing KLMA_50291 into n
   KLMA 50291 peptide [cytoplasm] => KLMA 50291 peptide [nucleus]

14776. export KLMA_50291 subunit from n
   KLMA 50291 subunit [nucleus] => KLMA 50291 subunit [cytoplasm]

14777. Importing KLMA_50311 into n
   KLMA 50311 peptide [cytoplasm] => KLMA 50311 peptide [nucleus]

14778. export KLMA_50311 subunit from n
   KLMA 50311 subunit [nucleus] => KLMA 50311 subunit [cytoplasm]

14779. Importing KLMA_50356 into n
   KLMA 50356 peptide [cytoplasm] => KLMA 50356 peptide [nucleus]

14780. export KLMA_50356 subunit from n
   KLMA 50356 subunit [nucleus] => KLMA 50356 subunit [cytoplasm]

14781. Importing KLMA_50378 into n
   KLMA 50378 peptide [cytoplasm] => KLMA 50378 peptide [nucleus]

14782. export KLMA_50378 subunit from n
   KLMA 50378 subunit [nucleus] => KLMA 50378 subunit [cytoplasm]

14783. Importing KLMA_50385 into n
   KLMA 50385 peptide [cytoplasm] => KLMA 50385 peptide [nucleus]

14784. export KLMA_50385 subunit from n
   KLMA 50385 subunit [nucleus] => KLMA 50385 subunit [cytoplasm]

14785. Importing KLMA_50424 into n
   KLMA 50424 peptide [cytoplasm] => KLMA 50424 peptide [nucleus]

14786. export KLMA_50424 subunit from n
   KLMA 50424 subunit [nucleus] => KLMA 50424 subunit [cytoplasm]

14787. Importing KLMA_50430 into n
   KLMA 50430 peptide [cytoplasm] => KLMA 50430 peptide [nucleus]

14788. export KLMA_50430 subunit from n
   KLMA 50430 subunit [nucleus] => KLMA 50430 subunit [cytoplasm]

14789. Importing KLMA_50445 into n
   KLMA 50445 peptide [cytoplasm] => KLMA 50445 peptide [nucleus]

14790. export KLMA_50445 subunit from n
   KLMA 50445 subunit [nucleus] => KLMA 50445 subunit [cytoplasm]

14791. Importing KLMA_50487 into n
   KLMA 50487 peptide [cytoplasm] => KLMA 50487 peptide [nucleus]

14792. export KLMA_50487 subunit from n
   KLMA 50487 subunit [nucleus] => KLMA 50487 subunit [cytoplasm]

14793. Importing KLMA_50559 into n
   KLMA 50559 peptide [cytoplasm] => KLMA 50559 peptide [nucleus]

14794. export KLMA_50559 subunit from n
   KLMA 50559 subunit [nucleus] => KLMA 50559 subunit [cytoplasm]

14795. Importing KLMA_60062 into n
   KLMA 60062 peptide [cytoplasm] => KLMA 60062 peptide [nucleus]

14796. export KLMA_60062 subunit from n
   KLMA 60062 subunit [nucleus] => KLMA 60062 subunit [cytoplasm]

14797. Importing KLMA_60122 into n
   KLMA 60122 peptide [cytoplasm] => KLMA 60122 peptide [nucleus]

14798. export KLMA_60122 subunit from n
   KLMA 60122 subunit [nucleus] => KLMA 60122 subunit [cytoplasm]

14799. Importing KLMA_60136 into n
   KLMA 60136 peptide [cytoplasm] => KLMA 60136 peptide [nucleus]

14800. export KLMA_60136 subunit from n
   KLMA 60136 subunit [nucleus] => KLMA 60136 subunit [cytoplasm]

14801. Importing KLMA_60153 into n
   KLMA 60153 peptide [cytoplasm] => KLMA 60153 peptide [nucleus]

14802. export KLMA_60153 subunit from n
   KLMA 60153 subunit [nucleus] => KLMA 60153 subunit [cytoplasm]

14803. Importing KLMA_60172 into n
   KLMA 60172 peptide [cytoplasm] => KLMA 60172 peptide [nucleus]

14804. export KLMA_60172 subunit from n
   KLMA 60172 subunit [nucleus] => KLMA 60172 subunit [cytoplasm]

14805. Importing KLMA_60179 into n
   KLMA 60179 peptide [cytoplasm] => KLMA 60179 peptide [nucleus]

14806. export KLMA_60179 subunit from n
   KLMA 60179 subunit [nucleus] => KLMA 60179 subunit [cytoplasm]

14807. Importing KLMA_60197 into n
   KLMA 60197 peptide [cytoplasm] => KLMA 60197 peptide [nucleus]

14808. export KLMA_60197 subunit from n
   KLMA 60197 subunit [nucleus] => KLMA 60197 subunit [cytoplasm]

14809. Importing KLMA_60232 into n
   KLMA 60232 peptide [cytoplasm] => KLMA 60232 peptide [nucleus]

14810. export KLMA_60232 subunit from n
   KLMA 60232 subunit [nucleus] => KLMA 60232 subunit [cytoplasm]

14811. Importing KLMA_60277 into n
   KLMA 60277 peptide [cytoplasm] => KLMA 60277 peptide [nucleus]

14812. export KLMA_60277 subunit from n
   KLMA 60277 subunit [nucleus] => KLMA 60277 subunit [cytoplasm]

14813. Importing KLMA_60396 into n
   KLMA 60396 peptide [cytoplasm] => KLMA 60396 peptide [nucleus]

14814. export KLMA_60396 subunit from n
   KLMA 60396 subunit [nucleus] => KLMA 60396 subunit [cytoplasm]

14815. Importing KLMA_70039 into n
   KLMA 70039 peptide [cytoplasm] => KLMA 70039 peptide [nucleus]

14816. export KLMA_70039 subunit from n
   KLMA 70039 subunit [nucleus] => KLMA 70039 subunit [cytoplasm]

14817. Importing KLMA_70047 into n
   KLMA 70047 peptide [cytoplasm] => KLMA 70047 peptide [nucleus]

14818. export KLMA_70047 subunit from n
   KLMA 70047 subunit [nucleus] => KLMA 70047 subunit [cytoplasm]

14819. KLMA_70068 Signal peptidase
   H2O [cytoplasm] + KLMA 70068 translocate 3 [cytoplasm] => KLMA_70068 [endoplasmic reticulum] + KLMA_70068_sp [endoplasmic reticulum]

14820. KLMA 70068 ERAD misfold sec Kar2p complex
   2 H2O[endoplasmic reticulum] + 2 ATP [endoplasmic reticulum] + KLMA_70068 [endoplasmic reticulum] => 2 H+[endoplasmic reticulum] + 2 phosphate [endoplasmic reticulum] + 2 ADP [endoplasmic reticulum] + KLMA_70068_misf [endoplasmic reticulum]

14821. KLMA_70068_s_COPII_normal_ERGL1A_sec_Sec12p_Sar1p_Sec23p_Sec24p_Erv29p_Bet1p_Bos1p_complex Pre budding complex forming for soluble proteins
   H2O[endoplasmic reticulum] + GTP [endoplasmic reticulum] + KLMA_70068 [endoplasmic reticulum] => H+[endoplasmic reticulum] + GDP [endoplasmic reticulum] + phosphate [endoplasmic reticulum] + KLMA_70068_COP_coated [endoplasmic reticulum]

14822. KLMA_70068_COPII_common_ERGLA_Sec12p_Sar1p_Sec23p_Sec24p_Erv29p COPII formation
   KLMA_70068_COP_coated [endoplasmic reticulum] => KLMA 70068 COP coated [cytoplasm]

14823. KLMA_70068_COPII_common_ERGLA_Ypt1p_Uso1p_bug1p_Bet3p_Bet5p_Trs20p_Trs23p_Trs31p_Trs33p COPII fusion
   H2O [cytoplasm] + GTP [cytoplasm] + KLMA 70068 COP coated [cytoplasm] => H+ [cytoplasm] + phosphate [cytoplasm] + GDP [cytoplasm] + KLMA_70068[Golgi] [Golgi]

14824. KLMA_70068_export sp to cytosol
   KLMA_70068_sp [endoplasmic reticulum] => KLMA 70068 sp [cytoplasm]

14825. KLMA_70068_Survaliancecplx formation of misfoled protein_Yos9p_Hrd1p_Hrd3p
   8 Ubiquitin for Transfer [cytoplasm] + KLMA_70068_misf_G5 [endoplasmic reticulum] => 8 Ubiquitin [cytoplasm] + KLMA 70068 misf G6 [cytoplasm]

14826. KLMA 70068 mature transportFromGolgiToOthercompartment
   KLMA 70068 mature[Golgi] [Golgi] => KLMA 70068 folding [cytoplasm]

14827. Importing KLMA_70197 into n
   KLMA 70197 peptide [cytoplasm] => KLMA 70197 peptide [nucleus]

14828. export KLMA_70197 subunit from n
   KLMA 70197 subunit [nucleus] => KLMA 70197 subunit [cytoplasm]

14829. Importing KLMA_70235 into n
   KLMA 70235 peptide [cytoplasm] => KLMA 70235 peptide [nucleus]

14830. export KLMA_70235 subunit from n
   KLMA 70235 subunit [nucleus] => KLMA 70235 subunit [cytoplasm]

14831. Importing KLMA_70238 into n
   KLMA 70238 peptide [cytoplasm] => KLMA 70238 peptide [nucleus]

14832. export KLMA_70238 subunit from n
   KLMA 70238 subunit [nucleus] => KLMA 70238 subunit [cytoplasm]

14833. Importing KLMA_70282 into n
   KLMA 70282 peptide [cytoplasm] => KLMA 70282 peptide [nucleus]

14834. export KLMA_70282 subunit from n
   KLMA 70282 subunit [nucleus] => KLMA 70282 subunit [cytoplasm]

14835. Importing KLMA_70284 into n
   KLMA 70284 peptide [cytoplasm] => KLMA 70284 peptide [nucleus]

14836. export KLMA_70284 subunit from n
   KLMA 70284 subunit [nucleus] => KLMA 70284 subunit [cytoplasm]

14837. Importing KLMA_70290 into n
   KLMA 70290 peptide [cytoplasm] => KLMA 70290 peptide [nucleus]

14838. export KLMA_70290 subunit from n
   KLMA 70290 subunit [nucleus] => KLMA 70290 subunit [cytoplasm]

14839. Importing KLMA_70362 into n
   KLMA 70362 peptide [cytoplasm] => KLMA 70362 peptide [nucleus]

14840. export KLMA_70362 subunit from n
   KLMA 70362 subunit [nucleus] => KLMA 70362 subunit [cytoplasm]

14841. Importing KLMA_70380 into n
   KLMA 70380 peptide [cytoplasm] => KLMA 70380 peptide [nucleus]

14842. export KLMA_70380 subunit from n
   KLMA 70380 subunit [nucleus] => KLMA 70380 subunit [cytoplasm]

14843. Importing KLMA_70414 into n
   KLMA 70414 peptide [cytoplasm] => KLMA 70414 peptide [nucleus]

14844. export KLMA_70414 subunit from n
   KLMA 70414 subunit [nucleus] => KLMA 70414 subunit [cytoplasm]

14845. Importing KLMA_70415 into n
   KLMA 70415 peptide [cytoplasm] => KLMA 70415 peptide [nucleus]

14846. export KLMA_70415 subunit from n
   KLMA 70415 subunit [nucleus] => KLMA 70415 subunit [cytoplasm]

14847. Importing KLMA_70417 into n
   KLMA 70417 peptide [cytoplasm] => KLMA 70417 peptide [nucleus]

14848. export KLMA_70417 subunit from n
   KLMA 70417 subunit [nucleus] => KLMA 70417 subunit [cytoplasm]

14849. Importing KLMA_70445 into n
   KLMA 70445 peptide [cytoplasm] => KLMA 70445 peptide [nucleus]

14850. export KLMA_70445 subunit from n
   KLMA 70445 subunit [nucleus] => KLMA 70445 subunit [cytoplasm]

14851. Importing KLMA_70449 into n
   KLMA 70449 peptide [cytoplasm] => KLMA 70449 peptide [nucleus]

14852. export KLMA_70449 subunit from n
   KLMA 70449 subunit [nucleus] => KLMA 70449 subunit [cytoplasm]

14853. Importing KLMA_80023 into n
   KLMA 80023 peptide [cytoplasm] => KLMA 80023 peptide [nucleus]

14854. export KLMA_80023 subunit from n
   KLMA 80023 subunit [nucleus] => KLMA 80023 subunit [cytoplasm]

14855. Importing KLMA_80030 into n
   KLMA 80030 peptide [cytoplasm] => KLMA 80030 peptide [nucleus]

14856. export KLMA_80030 subunit from n
   KLMA 80030 subunit [nucleus] => KLMA 80030 subunit [cytoplasm]

14857. Importing KLMA_80126 into n
   KLMA 80126 peptide [cytoplasm] => KLMA 80126 peptide [nucleus]

14858. export KLMA_80126 subunit from n
   KLMA 80126 subunit [nucleus] => KLMA 80126 subunit [cytoplasm]

14859. Importing KLMA_80170 into n
   KLMA 80170 peptide [cytoplasm] => KLMA 80170 peptide [nucleus]

14860. export KLMA_80170 subunit from n
   KLMA 80170 subunit [nucleus] => KLMA 80170 subunit [cytoplasm]

14861. Importing KLMA_80194 into n
   KLMA 80194 peptide [cytoplasm] => KLMA 80194 peptide [nucleus]

14862. export KLMA_80194 subunit from n
   KLMA 80194 subunit [nucleus] => KLMA 80194 subunit [cytoplasm]

14863. Importing KLMA_80272 into n
   KLMA 80272 peptide [cytoplasm] => KLMA 80272 peptide [nucleus]

14864. export KLMA_80272 subunit from n
   KLMA 80272 subunit [nucleus] => KLMA 80272 subunit [cytoplasm]

14865. Importing KLMA_80399 into n
   KLMA 80399 peptide [cytoplasm] => KLMA 80399 peptide [nucleus]

14866. export KLMA_80399 subunit from n
   KLMA 80399 subunit [nucleus] => KLMA 80399 subunit [cytoplasm]

14867. Importing KLMA_80402 into n
   KLMA 80402 peptide [cytoplasm] => KLMA 80402 peptide [nucleus]

14868. export KLMA_80402 subunit from n
   KLMA 80402 subunit [nucleus] => KLMA 80402 subunit [cytoplasm]

14869. dummyER Signal peptidase
   H2O [cytoplasm] + dummyER translocate 3 [cytoplasm] => dummyER [endoplasmic reticulum] + dummyER_sp [endoplasmic reticulum]

14870. dummyER_export sp to cytosol
   dummyER_sp [endoplasmic reticulum] => dummyER_sp [cytoplasm]

14871. dummyER_DSB_GPI_G6_OG_M1_M9_Survaliancecplx formation of misfoled protein_Yos9p_Hrd1p_Hrd3p
   8 Ubiquitin for Transfer [cytoplasm] + dummyER_DSB_GPI_G6_OG_M1_M9_misf_G5 [endoplasmic reticulum] => 8 Ubiquitin [cytoplasm] + dummyER DSB GPI G6 OG M1 M9 misf G6 [cytoplasm]

14872. dummyER DSB GPI G6 OG M1 M9 ERAD sec Dsk2p Rad23p Png1p Uba1p complex
   dummyER DSB GPI G6 OG M1 M9 misf G6 [cytoplasm] => 0.664453 N-acetyl-alpha-D-glucosamine 1-phosphate [cytoplasm] + 2.4982 D-mannose [endoplasmic reticulum] + dummyER_misfolding [cytoplasm]

14873. dummyER DSB GPI G6 OG M1 M8 GNG G4 GOG G2 mature transportFromGolgiToOthercompartment
   dummyER DSB GPI G6 OG M1 M8 GNG G4 GOG G2 mature[Golgi] [Golgi] => dummyER_folding [cytoplasm]

14874. transport palmitoyl-CoA[c]to[er]
   palmitoyl-CoA [cytoplasm] <=> palmitoyl-CoA [endoplasmic reticulum]

14875. palmitoyl-CoA transporting into erm
   palmitoyl-CoA [endoplasmic reticulum] <=> palmitoyl-CoA [endoplasmic reticulum membrane]

14876. dolichyl D-mannosyl phosphate
   GDP-alpha-D-mannose [cytoplasm] + dolichyl phosphate [cytoplasm] => GDP [cytoplasm] + dolichyl D-mannosyl phosphate [endoplasmic reticulum]

14877. MPD FLippase
   dolichyl D-mannosyl phosphate [endoplasmic reticulum] => dolichyl D-mannosyl phosphate [cytoplasm]

14878. KLMA_10787_DSB_OG_EROG_Pmt2p_Pmt5p_Pmt1p_Pmt6p_Pmt4p_Pmt3p_complex ER O-glycosylation
   2 dolichyl D-mannosyl phosphate [endoplasmic reticulum] + KLMA_10787_DSB [endoplasmic reticulum] => 2 dolichyl phosphate[endoplasmic reticulum] + KLMA_10787_DSB_OG_M1 [endoplasmic reticulum]

14879. KLMA_40368_DSB_OG_EROG_Pmt2p_Pmt5p_Pmt1p_Pmt6p_Pmt4p_Pmt3p_complex ER O-glycosylation
   dolichyl D-mannosyl phosphate [endoplasmic reticulum] + KLMA_40368_DSB [endoplasmic reticulum] => dolichyl phosphate[endoplasmic reticulum] + KLMA_40368_DSB_OG_M1 [endoplasmic reticulum]

14880. KLMA_40368_DSB_OG_M1_ERNG_NG_OSTC_complex ER N-glycosylation
   Glucose(3)Mannose(9)GlucoseNAc(2)-PP-dolichol [endoplasmic reticulum] + KLMA_40368_DSB_OG_M1 [endoplasmic reticulum] => dolichyl phosphate[endoplasmic reticulum] + KLMA_40368_DSB_OG_M1_G3M9 [endoplasmic reticulum]

14881. KLMA_40509_DSB_OG_EROG_Pmt2p_Pmt5p_Pmt1p_Pmt6p_Pmt4p_Pmt3p_complex ER O-glycosylation
   dolichyl D-mannosyl phosphate [endoplasmic reticulum] + KLMA_40509_DSB [endoplasmic reticulum] => dolichyl phosphate[endoplasmic reticulum] + KLMA_40509_DSB_OG_M1 [endoplasmic reticulum]

14882. KLMA_40509_DSB_OG_M1_ERNG_NG_OSTC_complex ER N-glycosylation
   4 Glucose(3)Mannose(9)GlucoseNAc(2)-PP-dolichol [endoplasmic reticulum] + KLMA_40509_DSB_OG_M1 [endoplasmic reticulum] => 4 dolichyl phosphate[endoplasmic reticulum] + KLMA_40509_DSB_OG_M1_G3M9 [endoplasmic reticulum]

14883. KLMA_70367_DSB_OG_EROG_Pmt2p_Pmt5p_Pmt1p_Pmt6p_Pmt4p_Pmt3p_complex ER O-glycosylation
   dolichyl D-mannosyl phosphate [endoplasmic reticulum] + KLMA_70367_DSB [endoplasmic reticulum] => dolichyl phosphate[endoplasmic reticulum] + KLMA_70367_DSB_OG_M1 [endoplasmic reticulum]

14884. KLMA_70367_DSB_OG_M1_ERNG_NG_OSTC_complex ER N-glycosylation
   4 Glucose(3)Mannose(9)GlucoseNAc(2)-PP-dolichol [endoplasmic reticulum] + KLMA_70367_DSB_OG_M1 [endoplasmic reticulum] => 4 dolichyl phosphate[endoplasmic reticulum] + KLMA_70367_DSB_OG_M1_G3M9 [endoplasmic reticulum]

14885. KLMA_70367_DSB_OG_M1_ERNG_FLI_NG_Cwh41p_complex ER Glycan trimming I
   4 H2O[endoplasmic reticulum] + KLMA_70367_DSB_OG_M1_G3M9 [endoplasmic reticulum] => 4 D-glucose[endoplasmic reticulum] + KLMA_70367_DSB_OG_M1_G2M9 [endoplasmic reticulum]

14886. KLMA_70367_DSB_OG_M1_ERNG_FLII_NG_Rot2p_complex ER Glycan trimming II
   4 H2O[endoplasmic reticulum] + KLMA_70367_DSB_OG_M1_G2M9 [endoplasmic reticulum] => 4 D-glucose[endoplasmic reticulum] + KLMA_70367_DSB_OG_M1_G1M9 [endoplasmic reticulum]

14887. KLMA_70367_DSB_OG_M1_ERNG_FLIII_NG_Rot2p_complex ER Glycan trimming III
   4 H2O[endoplasmic reticulum] + KLMA_70367_DSB_OG_M1_G1M9 [endoplasmic reticulum] => 4 D-glucose[endoplasmic reticulum] + KLMA_70367_DSB_OG_M1_M9 [endoplasmic reticulum]

14888. KLMA_70367_DSB_OG_M1_ERNG_FLIV_NG_Mns1p_complex ER demanosylation I
   4 H2O[endoplasmic reticulum] + KLMA_70367_DSB_OG_M1_M9 [endoplasmic reticulum] => 4 D-mannose [endoplasmic reticulum] + KLMA_70367_DSB_OG_M1_M8 [endoplasmic reticulum]

14889. KLMA_70367_DSB_OG_M1_M8_s_COPII_normal_ERGL1A_sec_Sec12p_Sar1p_Sec23p_Sec24p_Erv29p_Bet1p_Bos1p_complex Pre budding complex forming for soluble proteins
   H2O[endoplasmic reticulum] + GTP [endoplasmic reticulum] + KLMA_70367_DSB_OG_M1_M8 [endoplasmic reticulum] => H+[endoplasmic reticulum] + GDP [endoplasmic reticulum] + phosphate [endoplasmic reticulum] + KLMA_70367_DSB_OG_M1_M8_COP_coated [endoplasmic reticulum]

14890. KLMA_70367_DSB_OG_M1_M8_COPII_common_ERGLA_Sec12p_Sar1p_Sec23p_Sec24p_Erv29p COPII formation
   KLMA_70367_DSB_OG_M1_M8_COP_coated [endoplasmic reticulum] => KLMA 70367 DSB OG M1 M8 COP coated [cytoplasm]

14891. KLMA_70367_DSB_OG_M1_M8_COPII_common_ERGLA_Ypt1p_Uso1p_bug1p_Bet3p_Bet5p_Trs20p_Trs23p_Trs31p_Trs33p COPII fusion
   H2O [cytoplasm] + GTP [cytoplasm] + KLMA 70367 DSB OG M1 M8 COP coated [cytoplasm] => H+ [cytoplasm] + phosphate [cytoplasm] + GDP [cytoplasm] + KLMA 70367 DSB OG M1 M8[Golgi] [Golgi]

14892. KLMA 70367 DSB OG M1 M9 ERAD misfold sec Kar2p complex
   11 H2O[endoplasmic reticulum] + 11 ATP [endoplasmic reticulum] + KLMA_70367_DSB_OG_M1_M9 [endoplasmic reticulum] => 11 H+[endoplasmic reticulum] + 11 phosphate [endoplasmic reticulum] + 11 ADP [endoplasmic reticulum] + KLMA_70367_DSB_OG_M1_M9_misf [endoplasmic reticulum]

14893. transport phosphatidylethanolamine[e]to[erm]
   phosphatidylethanolamine[endoplasmic reticulum] <=> phosphatidylethanolamine [endoplasmic reticulum membrane]

14894. transport malonyl-CoA[c]to[er]
   malonyl-CoA [cytoplasm] <=> malonyl-CoA [endoplasmic reticulum]

14895. transport carbon dioxide[c]to[er]
   CO2 [cytoplasm] <=> CO2 [endoplasmic reticulum]

14896. transport cerotic acid[lp]to[er]
   cerotic acid [lipid particle] <=> cerotic acid [endoplasmic reticulum]

14897. transport AMP[c]to[er]
   AMP [cytoplasm] <=> AMP [endoplasmic reticulum]

14898. transport phytosphingosine[c]to[er]
   phytosphingosine [cytoplasm] <=> phytosphingosine [endoplasmic reticulum]

14899. transport diphosphate[c]to[er]
   diphosphate [cytoplasm] <=> diphosphate [endoplasmic reticulum]

14900. transport ATP[c]to[er]
   ATP [cytoplasm] <=> ATP [endoplasmic reticulum]

14901. transport oxygen[c]to[er]
   oxygen [cytoplasm] <=> oxygen[endoplasmic reticulum]

14902. PDI reoxidation ERO1
   oxygen[endoplasmic reticulum] + PDI [endoplasmic reticulum] => PDI-ox [endoplasmic reticulum] + hydrogen peroxide [endoplasmic reticulum]

14903. transport H2O[c]to[er]
   H2O [cytoplasm] <=> H2O[endoplasmic reticulum]

14904. KLMA 70117 DSB ERAD misfold sec Kar2p complex
   5 H2O[endoplasmic reticulum] + 5 ATP [endoplasmic reticulum] + KLMA_70117_DSB [endoplasmic reticulum] => 5 H+[endoplasmic reticulum] + 5 phosphate [endoplasmic reticulum] + 5 ADP [endoplasmic reticulum] + KLMA_70117_DSB_misf [endoplasmic reticulum]

14905. KLMA_70117_DSB_COPII_TransM_ERGL1B_sec_Sec12p_Sar1p_Sec23p_Sec24p_Bet1p_Bos1p_complex Pre budding complex forming for soluble proteins
   H2O[endoplasmic reticulum] + GTP [endoplasmic reticulum] + KLMA_70117_DSB [endoplasmic reticulum] => H+[endoplasmic reticulum] + GDP [endoplasmic reticulum] + phosphate [endoplasmic reticulum] + KLMA_70117_DSB_COP_coated [endoplasmic reticulum]

14906. KLMA_70117_DSB_COPII_common_ERGLA_Sec12p_Sar1p_Sec23p_Sec24p_Erv29p COPII formation
   KLMA_70117_DSB_COP_coated [endoplasmic reticulum] => KLMA 70117 DSB COP coated [cytoplasm]

14907. KLMA_70117_DSB_COPII_common_ERGLA_Ypt1p_Uso1p_bug1p_Bet3p_Bet5p_Trs20p_Trs23p_Trs31p_Trs33p COPII fusion
   H2O [cytoplasm] + GTP [cytoplasm] + KLMA 70117 DSB COP coated [cytoplasm] => H+ [cytoplasm] + phosphate [cytoplasm] + GDP [cytoplasm] + KLMA 70117 DSB[Golgi] [Golgi]

14908. KLMA 70241 OG M1 cycle accumulation sec acc kar2p complex
   140 H2O[endoplasmic reticulum] + 140 ATP [endoplasmic reticulum] + KLMA_70241_OG_M1_misf2 [endoplasmic reticulum] => 140 H+[endoplasmic reticulum] + 140 phosphate [endoplasmic reticulum] + 140 ADP [endoplasmic reticulum] + KLMA_70241_OG_M1_misfolding_acc [endoplasmic reticulum]

14909. KLMA 70250 cycle accumulation sec acc kar2p complex
   80 H2O[endoplasmic reticulum] + 80 ATP [endoplasmic reticulum] + KLMA_70250_misf2 [endoplasmic reticulum] => 80 H+[endoplasmic reticulum] + 80 phosphate [endoplasmic reticulum] + 80 ADP [endoplasmic reticulum] + KLMA_70250_misfolding_acc [endoplasmic reticulum]

14910. KLMA 70279 cycle accumulation sec acc kar2p complex
   110 H2O[endoplasmic reticulum] + 110 ATP [endoplasmic reticulum] + KLMA_70279_misf2 [endoplasmic reticulum] => 110 H+[endoplasmic reticulum] + 110 phosphate [endoplasmic reticulum] + 110 ADP [endoplasmic reticulum] + KLMA_70279_misfolding_acc [endoplasmic reticulum]

14911. KLMA 70378 OG M1 cycle accumulation sec acc kar2p complex
   100 H2O[endoplasmic reticulum] + 100 ATP [endoplasmic reticulum] + KLMA_70378_OG_M1_misf2 [endoplasmic reticulum] => 100 H+[endoplasmic reticulum] + 100 phosphate [endoplasmic reticulum] + 100 ADP [endoplasmic reticulum] + KLMA_70378_OG_M1_misfolding_acc [endoplasmic reticulum]

14912. KLMA 80067 cycle accumulation sec acc kar2p complex
   20 H2O[endoplasmic reticulum] + 20 ATP [endoplasmic reticulum] + KLMA_80067_misf2 [endoplasmic reticulum] => 20 H+[endoplasmic reticulum] + 20 phosphate [endoplasmic reticulum] + 20 ADP [endoplasmic reticulum] + KLMA_80067_misfolding_acc [endoplasmic reticulum]

14913. KLMA 80182 cycle accumulation sec acc kar2p complex
   80 H2O[endoplasmic reticulum] + 80 ATP [endoplasmic reticulum] + KLMA_80182_misf2 [endoplasmic reticulum] => 80 H+[endoplasmic reticulum] + 80 phosphate [endoplasmic reticulum] + 80 ADP [endoplasmic reticulum] + KLMA_80182_misfolding_acc [endoplasmic reticulum]

14914. KLMA 80362 GPI G6 GPImisfoldII
   H2O[endoplasmic reticulum] + KLMA_80362_GPI_G6_misf_G3 [endoplasmic reticulum] => 6-O-2-O-alpha-D-mannosyl-(1-2)-{alpha-D-mannosyl-2-O-((2-aminoethyl)phosphoryl)-(1-2)-alpha-D-mannosyl-(1-6)-2-O-((2-aminoethyl)phosphoryl)-alpha-D-mannosyl-(1-4)-alpha-D-glucosaminyl}-O-inositol-P-ceramide C (C26) [endoplasmic reticulum] + KLMA_80362_GPI_G6_misf_G4 [endoplasmic reticulum]

14915. KLMA 80362 GPI G6 cycle accumulation sec acc kar2p complex
   60 H2O[endoplasmic reticulum] + 60 ATP [endoplasmic reticulum] + KLMA_80362_GPI_G6_misf2 [endoplasmic reticulum] => 60 H+[endoplasmic reticulum] + 60 phosphate [endoplasmic reticulum] + 60 ADP [endoplasmic reticulum] + KLMA_80362_GPI_G6_misfolding_acc [endoplasmic reticulum]

14916. KLMA_10063_M9_ER demanosylation_s_ERAD3A_sec_Mns1p_complex
   2 H2O[endoplasmic reticulum] + KLMA_10063_M9_misf_G1 [endoplasmic reticulum] => 2 D-mannose [endoplasmic reticulum] + KLMA_10063_M9_misf_G2 [endoplasmic reticulum]

14917. KLMA_10063_M9_ERNG_FL_NG_Htm1p_Pdi1P complex ER demanosylation
   2 H2O[endoplasmic reticulum] + KLMA_10063_M9_misf_G2 [endoplasmic reticulum] => 2 D-mannose [endoplasmic reticulum] + KLMA_10063_M9_misf_G3 [endoplasmic reticulum]

14918. KLMA 10063 M9 cycle accumulation sec acc kar2p complex
   80 H2O[endoplasmic reticulum] + 80 ATP [endoplasmic reticulum] + KLMA_10063_M9_misf2 [endoplasmic reticulum] => 80 H+[endoplasmic reticulum] + 80 phosphate [endoplasmic reticulum] + 80 ADP [endoplasmic reticulum] + KLMA_10063_M9_misfolding_acc [endoplasmic reticulum]

14919. KLMA 10595 cycle accumulation sec acc kar2p complex
   60 H2O[endoplasmic reticulum] + 60 ATP [endoplasmic reticulum] + KLMA_10595_misf2 [endoplasmic reticulum] => 60 H+[endoplasmic reticulum] + 60 phosphate [endoplasmic reticulum] + 60 ADP [endoplasmic reticulum] + KLMA_10595_misfolding_acc [endoplasmic reticulum]

14920. KLMA_30116_GPI_G6_M9_ER demanosylation_s_ERAD3A_sec_Mns1p_complex
   H2O[endoplasmic reticulum] + KLMA_30116_GPI_G6_M9_misf_G1 [endoplasmic reticulum] => D-mannose [endoplasmic reticulum] + KLMA_30116_GPI_G6_M9_misf_G2 [endoplasmic reticulum]

14921. KLMA_30116_GPI_G6_M9_ERNG_FL_NG_Htm1p_Pdi1P complex ER demanosylation
   H2O[endoplasmic reticulum] + KLMA_30116_GPI_G6_M9_misf_G2 [endoplasmic reticulum] => D-mannose [endoplasmic reticulum] + KLMA_30116_GPI_G6_M9_misf_G3 [endoplasmic reticulum]

14922. KLMA 30116 GPI G6 M9 GPImisfoldII
   H2O[endoplasmic reticulum] + KLMA_30116_GPI_G6_M9_misf_G3 [endoplasmic reticulum] => 6-O-2-O-alpha-D-mannosyl-(1-2)-{alpha-D-mannosyl-2-O-((2-aminoethyl)phosphoryl)-(1-2)-alpha-D-mannosyl-(1-6)-2-O-((2-aminoethyl)phosphoryl)-alpha-D-mannosyl-(1-4)-alpha-D-glucosaminyl}-O-inositol-P-ceramide C (C26) [endoplasmic reticulum] + KLMA_30116_GPI_G6_M9_misf_G4 [endoplasmic reticulum]

14923. KLMA 30116 GPI G6 M9 cycle accumulation sec acc kar2p complex
   50 H2O[endoplasmic reticulum] + 50 ATP [endoplasmic reticulum] + KLMA_30116_GPI_G6_M9_misf2 [endoplasmic reticulum] => 50 H+[endoplasmic reticulum] + 50 phosphate [endoplasmic reticulum] + 50 ADP [endoplasmic reticulum] + KLMA_30116_GPI_G6_M9_misfolding_acc [endoplasmic reticulum]

14924. KLMA_40522_OG_M1_M9_ER demanosylation_s_ERAD3A_sec_Mns1p_complex
   2 H2O[endoplasmic reticulum] + KLMA_40522_OG_M1_M9_misf_G1 [endoplasmic reticulum] => 2 D-mannose [endoplasmic reticulum] + KLMA_40522_OG_M1_M9_misf_G2 [endoplasmic reticulum]

14925. KLMA_40522_OG_M1_M9_ERNG_FL_NG_Htm1p_Pdi1P complex ER demanosylation
   2 H2O[endoplasmic reticulum] + KLMA_40522_OG_M1_M9_misf_G2 [endoplasmic reticulum] => 2 D-mannose [endoplasmic reticulum] + KLMA_40522_OG_M1_M9_misf_G3 [endoplasmic reticulum]

14926. KLMA 40522 OG M1 M9 cycle accumulation sec acc kar2p complex
   240 H2O[endoplasmic reticulum] + 240 ATP [endoplasmic reticulum] + KLMA_40522_OG_M1_M9_misf2 [endoplasmic reticulum] => 240 H+[endoplasmic reticulum] + 240 phosphate [endoplasmic reticulum] + 240 ADP [endoplasmic reticulum] + KLMA_40522_OG_M1_M9_misfolding_acc [endoplasmic reticulum]

14927. KLMA_50194_M9_ER demanosylation_s_ERAD3A_sec_Mns1p_complex
   H2O[endoplasmic reticulum] + KLMA_50194_M9_misf_G1 [endoplasmic reticulum] => D-mannose [endoplasmic reticulum] + KLMA_50194_M9_misf_G2 [endoplasmic reticulum]

14928. KLMA_50194_M9_ERNG_FL_NG_Htm1p_Pdi1P complex ER demanosylation
   H2O[endoplasmic reticulum] + KLMA_50194_M9_misf_G2 [endoplasmic reticulum] => D-mannose [endoplasmic reticulum] + KLMA_50194_M9_misf_G3 [endoplasmic reticulum]

14929. KLMA 50194 M9 cycle accumulation sec acc kar2p complex
   40 H2O[endoplasmic reticulum] + 40 ATP [endoplasmic reticulum] + KLMA_50194_M9_misf2 [endoplasmic reticulum] => 40 H+[endoplasmic reticulum] + 40 phosphate [endoplasmic reticulum] + 40 ADP [endoplasmic reticulum] + KLMA_50194_M9_misfolding_acc [endoplasmic reticulum]

14930. KLMA 70068 cycle accumulation sec acc kar2p complex
   20 H2O[endoplasmic reticulum] + 20 ATP [endoplasmic reticulum] + KLMA_70068_misf2 [endoplasmic reticulum] => 20 H+[endoplasmic reticulum] + 20 phosphate [endoplasmic reticulum] + 20 ADP [endoplasmic reticulum] + KLMA_70068_misfolding_acc [endoplasmic reticulum]

14931. BGL ERAD misfold sec Kar2p complex
   12 H2O[endoplasmic reticulum] + 12 ATP [endoplasmic reticulum] + BGL [endoplasmic reticulum] => 12 H+[endoplasmic reticulum] + 12 phosphate [endoplasmic reticulum] + 12 ADP [endoplasmic reticulum] + BGL_misf [endoplasmic reticulum]

14932. BGL cycle accumulation sec acc kar2p complex
   120 H2O[endoplasmic reticulum] + 120 ATP [endoplasmic reticulum] + BGL_misf2 [endoplasmic reticulum] => 120 H+[endoplasmic reticulum] + 120 phosphate [endoplasmic reticulum] + 120 ADP [endoplasmic reticulum] + BGL_misfolding_acc [endoplasmic reticulum]

14933. BGL_s_COPII_normal_ERGL1A_sec_Sec12p_Sar1p_Sec23p_Sec24p_Erv29p_Bet1p_Bos1p_complex Pre budding complex forming for soluble proteins
   H2O[endoplasmic reticulum] + GTP [endoplasmic reticulum] + BGL [endoplasmic reticulum] => H+[endoplasmic reticulum] + GDP [endoplasmic reticulum] + phosphate [endoplasmic reticulum] + BGL_COP_coated [endoplasmic reticulum]

14934. BGL_COPII_common_ERGLA_Sec12p_Sar1p_Sec23p_Sec24p_Erv29p COPII formation
   BGL_COP_coated [endoplasmic reticulum] => BGL_COP_coated [cytoplasm]

14935. BGL_COPII_common_ERGLA_Ypt1p_Uso1p_bug1p_Bet3p_Bet5p_Trs20p_Trs23p_Trs31p_Trs33p COPII fusion
   H2O [cytoplasm] + GTP [cytoplasm] + BGL_COP_coated [cytoplasm] => H+ [cytoplasm] + phosphate [cytoplasm] + GDP [cytoplasm] + BGL [Golgi]

14936. BGL Signal peptidase
   H2O [cytoplasm] + BGL_translocate_3 [cytoplasm] => BGL [endoplasmic reticulum] + BGL_sp [endoplasmic reticulum]

14937. BGL_export sp to cytosol
   BGL_sp [endoplasmic reticulum] => BGL_sp [cytoplasm]

14938. BGL_Survaliancecplx formation of misfoled protein_Yos9p_Hrd1p_Hrd3p
   8 Ubiquitin for Transfer [cytoplasm] + BGL_misf_G5 [endoplasmic reticulum] => 8 Ubiquitin [cytoplasm] + BGL_misf_G6 [cytoplasm]

14939. BGL mature HDSVI Arf1p Pep12p Swa2p Chc1p Clc1p Apl4p Apl2p Apm1p Aps1p
   H2O [cytoplasm] + GTP [cytoplasm] + BGL_mature [Golgi] => H+ [cytoplasm] + phosphate [cytoplasm] + GDP [cytoplasm] + BGL_mature [cell envelope]

14940. BGL mature HDSVII Vps1p Chc1p Clc1p
   H2O [cytoplasm] + GTP [cytoplasm] + BGL_mature [cell envelope] => H+ [cytoplasm] + phosphate [cytoplasm] + GDP [cytoplasm] + BGL_folding [extracellular]

14941. NADH:ferricytochrome-b5 oxidoreductase
   NADH [cytoplasm] + 2 ferricytochrome b5 [mitochondrion] => H+ [mitochondrion] + NAD [mitochondrion] + 2 ferrocytochrome b5 [mitochondrion]
   Genes: KLMA_40343

14942. NADH:ferricytochrome-b5 oxidoreductase
   H+ [mitochondrion] + NAD [mitochondrion] + 2 ferrocytochrome b5 [mitochondrion] => NADH [cytoplasm] + 2 ferricytochrome b5 [mitochondrion]
   Genes: KLMA_40343

14943. NADH:ferricytochrome-b5 oxidoreductase
   NADH [cytoplasm] + 2 ferricytochrome b5 [mitochondrion] => H+ [mitochondrion] + NAD [mitochondrion] + 2 ferrocytochrome b5 [mitochondrion]
   Genes: KLMA_20468

14944. NADH:ferricytochrome-b5 oxidoreductase
   H+ [mitochondrion] + NAD [mitochondrion] + 2 ferrocytochrome b5 [mitochondrion] => NADH [cytoplasm] + 2 ferricytochrome b5 [mitochondrion]
   Genes: KLMA_20468

14945. NADH:ferricytochrome-b5 oxidoreductase
   NADH [cytoplasm] + 2 ferricytochrome b5 [mitochondrion] => H+ [mitochondrion] + NAD [mitochondrion] + 2 ferrocytochrome b5 [mitochondrion]
   Genes: KLMA_70262

14946. NADH:ferricytochrome-b5 oxidoreductase
   H+ [mitochondrion] + NAD [mitochondrion] + 2 ferrocytochrome b5 [mitochondrion] => NADH [cytoplasm] + 2 ferricytochrome b5 [mitochondrion]
   Genes: KLMA_70262

14947. 4 ferrocytochrome c[m]+6 H+[m]+oxygen[m]=>4 ferricytochrome c[m]+6 H+[c]+2 H2O[m]
   6 H+ [mitochondrion] + 4 ferrocytochrome c [mitochondrion] + oxygen [mitochondrion] => 6 H+ [cytoplasm] + 2 H2O [mitochondrion] + 4 ferricytochrome c [mitochondrion]
   Genes: KLMA_20798

14948. 2 ferricytochrome c[m]+1.5 H+[m]+ubiquinol-6[m]=>2 ferrocytochrome c[m]+1.5 H+[c]+ubiquinone-6[m]
   1.5 H+ [mitochondrion] + ubiquinol-6 [mitochondrion] + 2 ferricytochrome c [mitochondrion] => 1.5 H+ [cytoplasm] + ubiquinone-6 [mitochondrion] + 2 ferrocytochrome c [mitochondrion]
   Genes: KLMA_90003

14949. 4 ferrocytochrome c[m]+6 H+[m]+oxygen[m]=>4 ferricytochrome c[m]+6 H+[c]+2 H2O[m]
   6 H+ [mitochondrion] + 4 ferrocytochrome c [mitochondrion] + oxygen [mitochondrion] => 6 H+ [cytoplasm] + 2 H2O [mitochondrion] + 4 ferricytochrome c [mitochondrion]
   Genes: KLMA_90009

14950. 2 ferricytochrome c[m]+1.5 H+[m]+ubiquinol-6[m]=>2 ferrocytochrome c[m]+1.5 H+[c]+ubiquinone-6[m]
   1.5 H+ [mitochondrion] + ubiquinol-6 [mitochondrion] + 2 ferricytochrome c [mitochondrion] => 1.5 H+ [cytoplasm] + ubiquinone-6 [mitochondrion] + 2 ferrocytochrome c [mitochondrion]
   Genes: KLMA_30267

14951. 4 ferrocytochrome c[m]+6 H+[m]+oxygen[m]=>4 ferricytochrome c[m]+6 H+[c]+2 H2O[m]
   6 H+ [mitochondrion] + 4 ferrocytochrome c [mitochondrion] + oxygen [mitochondrion] => 6 H+ [cytoplasm] + 2 H2O [mitochondrion] + 4 ferricytochrome c [mitochondrion]
   Genes: KLMA_70307

14952. 4 ferrocytochrome c[m]+6 H+[m]+oxygen[m]=>4 ferricytochrome c[m]+6 H+[c]+2 H2O[m]
   6 H+ [mitochondrion] + 4 ferrocytochrome c [mitochondrion] + oxygen [mitochondrion] => 6 H+ [cytoplasm] + 2 H2O [mitochondrion] + 4 ferricytochrome c [mitochondrion]
   Genes: KLMA_90002

14953. 4 ferrocytochrome c[m]+6 H+[m]+oxygen[m]=>4 ferricytochrome c[m]+6 H+[c]+2 H2O[m]
   6 H+ [mitochondrion] + 4 ferrocytochrome c [mitochondrion] + oxygen [mitochondrion] => 6 H+ [cytoplasm] + 2 H2O [mitochondrion] + 4 ferricytochrome c [mitochondrion]
   Genes: KLMA_90011

14954. 4 ferrocytochrome c[m]+6 H+[m]+oxygen[m]=>4 ferricytochrome c[m]+6 H+[c]+2 H2O[m]
   6 H+ [mitochondrion] + 4 ferrocytochrome c [mitochondrion] + oxygen [mitochondrion] => 6 H+ [cytoplasm] + 2 H2O [mitochondrion] + 4 ferricytochrome c [mitochondrion]
   Genes: KLMA_80159

14955. 4 ferrocytochrome c[m]+6 H+[m]+oxygen[m]=>4 ferricytochrome c[m]+6 H+[c]+2 H2O[m]
   6 H+ [mitochondrion] + 4 ferrocytochrome c [mitochondrion] + oxygen [mitochondrion] => 6 H+ [cytoplasm] + 2 H2O [mitochondrion] + 4 ferricytochrome c [mitochondrion]
   Genes: KLMA_80322

14956. 4 ferrocytochrome c[m]+6 H+[m]+oxygen[m]=>4 ferricytochrome c[m]+6 H+[c]+2 H2O[m]
   6 H+ [mitochondrion] + 4 ferrocytochrome c [mitochondrion] + oxygen [mitochondrion] => 6 H+ [cytoplasm] + 2 H2O [mitochondrion] + 4 ferricytochrome c [mitochondrion]
   Genes: KLMA_40468

14957. 4 ferrocytochrome c[m]+6 H+[m]+oxygen[m]=>4 ferricytochrome c[m]+6 H+[c]+2 H2O[m]
   6 H+ [mitochondrion] + 4 ferrocytochrome c [mitochondrion] + oxygen [mitochondrion] => 6 H+ [cytoplasm] + 2 H2O [mitochondrion] + 4 ferricytochrome c [mitochondrion]
   Genes: KLMA_40467

14958. 4 ferrocytochrome c[m]+6 H+[m]+oxygen[m]=>4 ferricytochrome c[m]+6 H+[c]+2 H2O[m]
   6 H+ [mitochondrion] + 4 ferrocytochrome c [mitochondrion] + oxygen [mitochondrion] => 6 H+ [cytoplasm] + 2 H2O [mitochondrion] + 4 ferricytochrome c [mitochondrion]
   Genes: KLMA_40511

14959. 4 ferrocytochrome c[m]+6 H+[m]+oxygen[m]=>4 ferricytochrome c[m]+6 H+[c]+2 H2O[m]
   6 H+ [mitochondrion] + 4 ferrocytochrome c [mitochondrion] + oxygen [mitochondrion] => 6 H+ [cytoplasm] + 2 H2O [mitochondrion] + 4 ferricytochrome c [mitochondrion]
   Genes: KLMA_60198

14960. Acetyl-CoA:carbon-dioxide ligase (ADP-forming)
   acetyl-CoA [cytoplasm] + carboxybiotin-carboxyl-carrier protein [mitochondrion] => malonyl-CoA [mitochondrion] + holo-[carboxylase] [mitochondrion]
   Genes: KLMA_60469

14961. Acetyl-CoA:carbon-dioxide ligase (ADP-forming)
   malonyl-CoA [mitochondrion] + holo-[carboxylase] [mitochondrion] => acetyl-CoA [cytoplasm] + carboxybiotin-carboxyl-carrier protein [mitochondrion]
   Genes: KLMA_60469

14962. acetyl-CoA:3-methyl-2-oxobutanoate C-acetyltransferase (thioester-hydrolysing, carboxymethyl-forming);
   acetyl-CoA [cytoplasm] + H2O [cytoplasm] + 3-methyl-2-oxobutanoate [cytoplasm] => CoA [cytoplasm] + 2-isopropylmalate [cytoplasm] + H+ [extracellular]
   Genes: KLMA_50402

14963. diffusion: 2-isopropylmalate [m]<=>[c]
   2-isopropylmalate [cytoplasm] => 2-isopropylmalate [mitochondrion]
   Genes: KLMA_60040

14964. diffusion: 2-isopropylmalate [m]<=>[c]
   2-isopropylmalate [mitochondrion] => 2-isopropylmalate [cytoplasm]
   Genes: KLMA_60040

14965. diffusion: 2-isopropylmalate[c]<=>[e]
   2-isopropylmalate [cytoplasm] <=> 2-isopropylmalate [extracellular]

14966. diffusion: 2-isopropylmalate [m]=>[c]
   2-isopropylmalate [mitochondrion] => 2-isopropylmalate [cytoplasm]
   Genes: KLMA_30208

14967. acetyl-CoA:3-methyl-2-oxobutanoate C-acetyltransferase (thioester-hydrolysing, carboxymethyl-forming);
   acetyl-CoA [cytoplasm] + H2O [cytoplasm] + 3-methyl-2-oxobutanoate [cytoplasm] => CoA [cytoplasm] + 2-isopropylmalate [cytoplasm] + H+ [extracellular]
   Genes: KLMA_60226

14968. active diffusion: 4-aminobenzoate [c]=>[e]
   ATP [cytoplasm] + H2O [cytoplasm] + 4-aminobenzoate [cytoplasm] => H+ [cytoplasm] + ADP [cytoplasm] + phosphate [cytoplasm] + 4-aminobenzoate [extracellular]

14969. diffusion: 4-aminobenzoate [e]<=>[c]
   4-aminobenzoate [extracellular] => 4-aminobenzoate [cytoplasm]
   Genes: KLMA_20691

14970. diffusion: 4-aminobenzoate [e]<=>[c]
   4-aminobenzoate [cytoplasm] => 4-aminobenzoate [extracellular]
   Genes: KLMA_20691

14971. diffusion: 4-aminobenzoate [e]<=>[c]
   4-aminobenzoate [extracellular] => 4-aminobenzoate [cytoplasm]
   Genes: KLMA_60040

14972. diffusion: 4-aminobenzoate [e]<=>[c]
   4-aminobenzoate [cytoplasm] => 4-aminobenzoate [extracellular]
   Genes: KLMA_60040

14973. diffusion: 4-aminobenzoate [e]<=>[c]
   4-aminobenzoate [extracellular] => 4-aminobenzoate [cytoplasm]
   Genes: KLMA_20459

14974. diffusion: 4-aminobenzoate [e]<=>[c]
   4-aminobenzoate [cytoplasm] => 4-aminobenzoate [extracellular]
   Genes: KLMA_20459

14975. diffusion: 4-aminobenzoate [e]<=>[c]
   4-aminobenzoate [extracellular] => 4-aminobenzoate [cytoplasm]
   Genes: KLMA_80367

14976. diffusion: 4-aminobenzoate [e]<=>[c]
   4-aminobenzoate [cytoplasm] => 4-aminobenzoate [extracellular]
   Genes: KLMA_80367

14977. diffusion: 4-aminobenzoate [e]<=>[c]
   4-aminobenzoate [extracellular] => 4-aminobenzoate [cytoplasm]
   Genes: KLMA_50592

Subsystem: Transport